Pathway: Galactose metabolism - Hydrogenophaga sp. YM1
KEGG pathway hyy00052
Organism: Hydrogenophaga sp. YM1 (Prokaryotes > Bacteria > Betaproteobacteria > Hydrogenophaga)
Projected from a reference pathway through KEGG orthologs, so not all of it need apply to this organism.
Class: Metabolism > Carbohydrate metabolism

Reactions:
* UDP-alpha-D-galactose <=> UDP-glucose. UDP-glucose <=> UDP-alpha-D-galactose (R00291, EC 5.1.3.2). Catalysed by UDP-glucose 4-epimerase: galE (JNX00_15990), JNX00_20145.
* alpha-D-Glucose <=> alpha-D-Glucose 6-phosphate. ATP + alpha-D-Glucose <=> ADP + alpha-D-Glucose 6-phosphate (R01786, EC 2.7.1.2). Catalysed by glucokinase: glk (JNX00_03240).
* D-Glucose 1-phosphate <=> UDP-glucose. UTP + D-Glucose 1-phosphate <=> Diphosphate + UDP-glucose (R00289, EC 2.7.7.9). Catalysed by UTP--glucose-1-phosphate uridylyltransferase: galU (JNX00_15980).

Other genes on the map:
* JNX00_01395
